Metabolic pathways - Cebus imitator (Panamanian white-faced capuchin) (part 11 of 15)
KEGG pathway cimi01100
Organism: Cebus imitator (Panamanian white-faced capuchin) (Eukaryotes > Animals > Mammals > Primates)
Derived from the reference map by orthology, which does not show that the pathway is active here.

Further reactions
  Estriol <=> 16alpha-Hydroxyestrone. Estriol + NADP+ <=> 16alpha-Hydroxyestrone + NADPH + H+ (R04682, EC 1.1.1.62). Catalysed by 17beta-estradiol 17-dehydrogenase: HSD17B1; 17beta-estradiol 17-dehydrogenase / very-long-chain 3-oxoacyl-CoA reductase: HSD17B12; 17beta-estradiol 17-dehydrogenase / 3alpha(17beta)-hydroxysteroid dehydrogenase (NAD+): HSD17B2; 17beta-estradiol 17-dehydrogenase / all-trans-retinol dehydrogenase (NAD+) / 3alpha(17beta)-hydroxysteroid dehydrogenase (NAD+): HSD17B6; 17beta-estradiol 17-dehydrogenase / 3alpha(17beta)-hydroxysteroid dehydrogenase (NAD+) / 3-oxoacyl-[acyl-carrier protein] reductase alpha subunit: HSD17B8; 17beta-estradiol 17-dehydrogenase / 3beta-hydroxysteroid 3-dehydrogenase: HSD17B7.
  Estrone <=> Estradiol-17beta. Estradiol-17beta + NADP+ <=> Estrone + NADPH + H+ (R02353, EC 1.1.1.51, 1.1.1.62). Catalysed by 17beta-estradiol 17-dehydrogenase: HSD17B1; aldo-keto reductase family 1 member C3: 108285106, 108292323, 108292357; 17beta-estradiol 17-dehydrogenase / very-long-chain 3-oxoacyl-CoA reductase: HSD17B12; 17beta-estradiol 17-dehydrogenase / 3alpha(17beta)-hydroxysteroid dehydrogenase (NAD+): HSD17B2; 17beta-estradiol 17-dehydrogenase / all-trans-retinol dehydrogenase (NAD+) / 3alpha(17beta)-hydroxysteroid dehydrogenase (NAD+): HSD17B6; 17beta-estradiol 17-dehydrogenase / 3alpha(17beta)-hydroxysteroid dehydrogenase (NAD+) / 3-oxoacyl-[acyl-carrier protein] reductase alpha subunit: HSD17B8; 17beta-estradiol 17-dehydrogenase / 3beta-hydroxysteroid 3-dehydrogenase: HSD17B7.
  Estrone <=> 16alpha-Hydroxyestrone. Estrone + H+ + Oxygen + NADPH <=> 16alpha-Hydroxyestrone + NADP+ + H2O (R02356, EC 1.14.14.1, 1.14.14.-). Catalysed by cytochrome P450 family 3 subfamily A4: CYP3A4; cytochrome P450 family 3 subfamily A5: CYP3A5.
  Thymine <=> Thymidine. Thymidine + Orthophosphate <=> Thymine + 2-Deoxy-D-ribose 1-phosphate (R01570, EC 2.4.2.4). Catalysed by thymidine phosphorylase: TYMP (108286834).
  Thymidine <=> dTMP. ATP + Thymidine <=> ADP + dTMP (R01567, EC 2.7.1.21). Catalysed by thymidine kinase: TK2 (108288867), TK1 (108301754).
  dTMP <=> dTDP. dTDP + H2O <=> dTMP + Orthophosphate (R02092, EC 3.6.1.5). Catalysed by apyrase: ENTPD8, ENTPD1, ENTPD3.
  dTDP <=> dTTP. dTTP + H2O <=> dTDP + Orthophosphate (R02095, EC 3.6.1.5). Catalysed by apyrase: ENTPD8, ENTPD1, ENTPD3.
  dTTP <=> dTMP. dTTP + H2O <=> dTMP + Diphosphate (R11323, EC 3.6.1.9, 3.6.1.-). Catalysed by ectonucleotide pyrophosphatase/phosphodiesterase family member 1/3: ENPP1, ENPP3; putative bifunctional nucleoside triphosphate pyrophosphatase / methyltransferase: ASMTL.
  Thymidine <=> dTMP. dTMP + H2O <=> Thymidine + Orthophosphate (R01569, EC 3.1.3.5, 3.1.3.89). Catalysed by 5'-nucleotidase: NT5DC4, NT5C1A, NT5M, 108299138, NT5C1B, NT5C2, NT5C; 5'-deoxynucleotidase: HDDC2; 5'-nucleotidase: NT5E.
  iGb3-Cer + UDP-N-acetyl-D-galactosamine <=> iGb4-Cer. UDP-N-acetyl-D-galactosamine + iGb3-Cer <=> UDP + iGb4-Cer (R11321, EC 2.4.1.79). Catalysed by galactosylgalactosylglucosylceramide beta-D-acetylgalactosaminyltransferase: B3GALNT1.
  iGb4-Cer + UDP-N-acetyl-D-galactosamine <=> (Gal)2 (GalNAc)2 (Glc)1 (Cer)1. UDP-N-acetyl-D-galactosamine + iGb4-Cer <=> UDP + G02977 (R11322, EC 2.4.1.88). Catalysed by globoside alpha-N-acetylgalactosaminyltransferase: GBGT1 (108295417).
  Thomsen-Friedenreich antigen <=> Sialyl T antigen. CMP-N-acetylneuraminate + Thomsen-Friedenreich antigen <=> CMP + Sialyl T antigen (R05913, EC 2.4.3.4). Catalysed by beta-galactoside alpha-2,3-sialyltransferase (sialyltransferase 4A): ST3GAL1 (108283561); beta-galactoside alpha-2,3-sialyltransferase (sialyltransferase 4B): ST3GAL2 (108294382).
  Sialyl T antigen <=> (Gal)1 (GalNAc)1 (Neu5Ac)2 (Ser/Thr)1. CMP-N-acetylneuraminate + Sialyl T antigen <=> CMP + G00027 (R05914, EC 2.4.3.3, 2.4.3.7). Catalysed by N-acetylgalactosaminide alpha-2,6-sialyltransferase (sialyltransferase 7C): ST6GALNAC3 (108306511); N-acetylgalactosaminide alpha-2,6-sialyltransferase (sialyltransferase 7D): ST6GALNAC4 (108318187); alpha-N-acetylgalactosaminide alpha-2,6-sialyltransferase (sialyltransferase 7A): ST6GALNAC1 (108309475); alpha-N-acetylgalactosaminide alpha-2,6-sialyltransferase (sialyltransferase 7B): ST6GALNAC2 (108309469).
  (GalNAc)1 (GlcNAc)1 (Ser/Thr)1 <=> (Gal)1 (GalNAc)1 (GlcNAc)1 (Ser/Thr)1. UDP-D-galactose + G00031 <=> UDP + G00032 (R07628, EC 2.4.1.-). Catalysed by beta-1,4-galactosyltransferase 5: B4GALT5.
  Biotin <=> Biotinyl-5'-AMP. ATP + Biotin <=> Diphosphate + Biotinyl-5'-AMP (R01074, EC 6.3.4.10, 6.3.4.11, 6.3.4.15, 6.3.4.9). Catalysed by biotin---protein ligase: HLCS (108302561).
  Biotinyl-5'-AMP <=> Holo-[carboxylase]. Biotinyl-5'-AMP + Apo-[carboxylase] <=> AMP + Holo-[carboxylase] (R05145, EC 6.3.4.10, 6.3.4.11, 6.3.4.15, 6.3.4.9). Catalysed by biotin---protein ligase: HLCS.
  HCO3- <=> CO2. HCO3- + H+ <=> CO2 + H2O (R10092, EC 4.2.1.1). Catalysed by carbonic anhydrase: CA6 (108285890), CA12 (108288905), 108296712, CA3 (108299491), CA1 (108299492), CA13 (108299493), CA7 (108311711), CA9 (108314245), CA5A (108314695), CA14 (108316482), CA8 (108317239); carbonic anhydrase 2: CA2 (108299489); carbonic anhydrase 4: CA4 (108312089).
  Starch <=> alpha-D-Glucose. Starch + H2O <=> D-Glucose + Starch (R01790, EC 3.2.1.3). Catalysed by maltase-glucoamylase: MGAM, 108291166.
  Starch <=> Dextrin. Starch <=> Dextrin + Maltose (R02112, EC 3.2.1.1). Catalysed by alpha-amylase: 108292224, 108292226.
  Maltodextrin <=> Maltose. Maltodextrin + H2O <=> Maltose (R11262, EC 3.2.1.1). Catalysed by alpha-amylase: 108292224, 108292226.
  Maltose <=> D-Glucose. Maltose + H2O <=> 2 D-Glucose (R00028, EC 3.2.1.20). Catalysed by maltase-glucoamylase: MGAM, 108291166; lysosomal alpha-glucosidase: GAA; neutral alpha-glucosidase C: GANC.
  S-Adenosyl-L-homocysteine <=> S-Adenosyl-L-methionine. S-Adenosyl-L-methionine + Glycine <=> S-Adenosyl-L-homocysteine + Sarcosine (R00367, EC 2.1.1.20). Catalysed by glycine N-methyltransferase: GNMT (108317109).
  6-Pyruvoyltetrahydropterin <=> 6-Lactoyl-5,6,7,8-tetrahydropterin. 6-Lactoyl-5,6,7,8-tetrahydropterin + NADP+ <=> 6-Pyruvoyltetrahydropterin + NADPH + H+ (R04285, EC 1.1.1.184, 1.1.1.21). Catalysed by aldehyde reductase: 108285922, 108287392, 108288774, AKR1B10, AKR1B1; carbonyl reductase 1: 108302554.
  6-Lactoyl-5,6,7,8-tetrahydropterin <=> Tetrahydrobiopterin. Tetrahydrobiopterin + NADP+ <=> 6-Lactoyl-5,6,7,8-tetrahydropterin + NADPH + H+ (R01813, EC 1.1.1.153). Catalysed by sepiapterin reductase: SPR.
  Tetrahydrobiopterin <=> Dihydrobiopterin. Dihydrobiopterin + NADH + H+ <=> Tetrahydrobiopterin + NAD+ (R01793, EC 1.5.1.34). Catalysed by dihydropteridine reductase: QDPR (108312610).
  7,8-Dihydrobiopterin <=> Sepiapterin. 7,8-Dihydrobiopterin + NADP+ <=> Sepiapterin + NADPH + H+ (R02975, EC 1.1.1.153, 1.1.1.184). Catalysed by sepiapterin reductase: SPR; carbonyl reductase 1: 108302554.
  Tetrahydrobiopterin <=> Dihydrobiopterin. Dihydrobiopterin + NADPH + H+ <=> Tetrahydrobiopterin + NADP+ (R01794, EC 1.5.1.34). Catalysed by dihydropteridine reductase: QDPR.
  Tetrahydrobiopterin <=> 4a-Hydroxytetrahydrobiopterin. L-Phenylalanine + Tetrahydrobiopterin + Oxygen <=> L-Tyrosine + 4a-Hydroxytetrahydrobiopterin (R07211, EC 1.14.16.1). Catalysed by phenylalanine-4-hydroxylase: 108294863, 108312344.
  4a-Hydroxytetrahydrobiopterin <=> Dihydrobiopterin. 4a-Hydroxytetrahydrobiopterin <=> Dihydrobiopterin + H2O (R04734, EC 4.2.1.96). Catalysed by 4a-hydroxytetrahydrobiopterin dehydratase: PCBD2 (108307127), PCBD1 (108318093).
  Tetrahydrobiopterin <=> 4a-Hydroxytetrahydrobiopterin. L-Tyrosine + Tetrahydrobiopterin + Oxygen <=> 3,4-Dihydroxy-L-phenylalanine + 4a-Hydroxytetrahydrobiopterin (R07212, EC 1.14.16.2). Catalysed by tyrosine 3-monooxygenase: TH.
  Tetrahydrobiopterin <=> 4a-Hydroxytetrahydrobiopterin. L-Tryptophan + Tetrahydrobiopterin + Oxygen <=> 5-Hydroxy-L-tryptophan + 4a-Hydroxytetrahydrobiopterin (R07213, EC 1.14.16.4). Catalysed by tryptophan 5-monooxygenase: TPH2, TPH1.
  Tetrahydrobiopterin <=> 6-(1'-Hydroxy-2'-oxopropyl)-tetrahydropterin. Tetrahydrobiopterin + NADP+ <=> 6-(1'-Hydroxy-2'-oxopropyl)-tetrahydropterin + NADPH + H+ (R11764, EC 1.1.1.21). Catalysed by aldehyde reductase: 108285922, 108287392, 108288774, AKR1B10, AKR1B1.
  6-(1'-Hydroxy-2'-oxopropyl)-tetrahydropterin <=> 6-Pyruvoyltetrahydropterin. 6-(1'-Hydroxy-2'-oxopropyl)-tetrahydropterin + NADP+ <=> 6-Pyruvoyltetrahydropterin + NADPH + H+ (R11763, EC 1.1.1.153, 1.1.1.213). Catalysed by sepiapterin reductase: SPR; aldo-keto reductase family 1 member C3: 108285106, 108292323, 108292357.
  Tetrahydrobiopterin <=> 7,8-Dihydrobiopterin. Tetrahydrobiopterin + NADP+ <=> 7,8-Dihydrobiopterin + NADPH + H+ (R11765, EC 1.5.1.3). Catalysed by dihydrofolate reductase: DHFR, DHFR2, 108314003.
  Naringenin <=> Naringenin 7-O-beta-D-glucoside. Naringenin 7-O-beta-D-glucoside + H2O <=> Naringenin + beta-D-Glucose (R13081, EC 3.2.1.21). Catalysed by beta-glucosidase: 108290099.
  N-Acetylneuraminate <=> N-Acetyl-D-mannosamine. N-Acetylneuraminate <=> N-Acetyl-D-mannosamine + Pyruvate (R01811, EC 4.1.3.3). Catalysed by N-acetylneuraminate lyase: NPL (108301346).
  Tyramine <=> 4-Hydroxyphenylacetaldehyde. Tyramine + H2O + Oxygen <=> 4-Hydroxyphenylacetaldehyde + Ammonia + Hydrogen peroxide (R02382, EC 1.4.3.21, 1.4.3.4). Catalysed by monoamine oxidase: MAOB, MAOA; primary-amine oxidase: AOC3, AOC2.
  Very-long-chain acyl-CoA <=> Very-long-chain trans-2,3-dehydroacyl-CoA. Very-long-chain acyl-CoA + NADP+ <=> Very-long-chain trans-2,3-dehydroacyl-CoA + NADPH + H+ (R10828, EC 1.3.1.93). Catalysed by very-long-chain enoyl-CoA reductase: TECR (108297600).
  1,3-Diaminopropane <=> 3-Aminopropanal. 1,3-Diaminopropane + Oxygen + H2O <=> 3-Aminopropanal + Ammonia + Hydrogen peroxide (R03139, EC 1.4.3.21). Catalysed by primary-amine oxidase: AOC3, AOC2.
  (S)-4-Hydroxymandelonitrile <=> Dhurrin. Dhurrin + H2O <=> (S)-4-Hydroxymandelonitrile + beta-D-Glucose (R10035, EC 3.2.1.21). Catalysed by beta-glucosidase: 108290099.
  Sphinganine <=> Sphinganine 1-phosphate. ATP + Sphinganine <=> ADP + Sphinganine 1-phosphate (R02976, EC 2.7.1.91). Catalysed by sphingosine kinase: SPHK2, SPHK1.
  Sphinganine 1-phosphate <=> Ethanolamine phosphate. Sphinganine 1-phosphate <=> Ethanolamine phosphate + Hexadecanal (R02464, EC 4.1.2.27). Catalysed by sphinganine-1-phosphate aldolase: SGPL1.
  Ethanolamine phosphate <=> Acetaldehyde. Ethanolamine phosphate + H2O <=> Acetaldehyde + Ammonia + Orthophosphate (R00748, EC 4.2.3.2). Catalysed by ethanolamine-phosphate phospho-lyase: ETNPPL (108289680).
  Sphinganine <=> Dihydroceramide. Dihydroceramide + H2O <=> Fatty acid + Sphinganine (R06518, EC 3.5.1.23). Catalysed by dihydroceramidase: ACER3 (108307619); acid ceramidase: ASAH1; neutral ceramidase: ASAH2.
  Sphinganine <=> Sphinganine 1-phosphate. Sphinganine 1-phosphate + H2O <=> Sphinganine + Orthophosphate (R06520, EC 3.1.3.4). Catalysed by phospholipid phosphatase: 108298192, 108298465, 108298632, 108299045, 108299048, PLPP3, 108315775, 108317230, PLPP1, 119468156; sphingosine-1-phosphate phosphatase 1: SGPP1 (108308228); sphingosine-1-phosphate phosphotase 2: SGPP2 (108309126).
  Phytosphingosine <=> Phytoceramide. Phytoceramide + H2O <=> Fatty acid + Phytosphingosine (R06528, EC 3.5.1.23). Catalysed by acid ceramidase: ASAH1; neutral ceramidase: ASAH2.
  N-Acylsphingosine <=> Ceramide 1-phosphate. ATP + N-Acylsphingosine <=> ADP + Ceramide 1-phosphate (R01495, EC 2.7.1.138). Catalysed by ceramide kinase: CERK (108304954).
  N-Acylsphingosine <=> Sphingosine. Acyl-CoA + Sphingosine <=> CoA + N-Acylsphingosine (R01496, EC 2.3.1.291, 2.3.1.297, 2.3.1.298, 2.3.1.299). Catalysed by sphingoid base N-stearoyltransferase: CERS1; sphingoid base N-palmitoyltransferase: 108297035, CERS5; very-long-chain ceramide synthase: CERS4, CERS2; very-long-chain ceramide synthase / ultra-long-chain ceramide synthase: CERS3.
  Sphingosine <=> Psychosine. UDP-alpha-D-galactose + Sphingosine <=> UDP + Psychosine (R01928, EC 2.4.1.47). Catalysed by ceramide galactosyltransferase: UGT8.
  Sphingosine <=> Sphingosine 1-phosphate. Sphingosine 1-phosphate + H2O <=> Sphingosine + Orthophosphate (R06521, EC 3.1.3.4). Catalysed by phospholipid phosphatase: 108298192, 108298465, 108298632, 108299045, 108299048, PLPP3, 108315775, 108317230, PLPP1, 119468156; sphingosine-1-phosphate phosphatase 1: SGPP1; sphingosine-1-phosphate phosphotase 2: SGPP2.
  Sphingosine <=> Psychosine. Psychosine + H2O <=> D-Galactose + Sphingosine (R13179, EC 3.2.1.46). Catalysed by galactosylceramidase: GALC (108301471).
  N-Acylsphingosine <=> Glucosylceramide. Glucosylceramide + H2O <=> D-Glucose + N-Acylsphingosine (R01498, EC 3.2.1.45). Catalysed by glucosylceramidase: GBA1 (108292482); non-lysosomal glucosylceramidase: GBA2 (108314250).
  N-Acylsphingosine <=> Sphingomyelin. Sphingomyelin + H2O <=> N-Acylsphingosine + Choline phosphate (R02541, EC 3.1.4.12). Catalysed by sphingomyelin phosphodiesterase: SMPD1 (108288336); sphingomyelin phosphodiesterase 2: SMPD2 (108281732); sphingomyelin phosphodiesterase 3: SMPD3 (108311840); sphingomyelin phosphodiesterase 4: SMPD4 (108298145); ectonucleotide pyrophosphatase/phosphodiesterase family member 7: ENPP7 (108301722).
  N-Acylsphingosine <=> Galactosylceramide. Galactosylceramide + H2O <=> D-Galactose + N-Acylsphingosine (R03617, EC 3.2.1.46). Catalysed by galactosylceramidase: GALC.
  Galactosylceramide <=> GM4. Galactosylceramide + N-Acetylneuraminate <=> GM4 + H2O (R04018, EC 3.2.1.18). Catalysed by sialidase-1: NEU1 (108299885); sialidase-2/3/4: NEU4 (108290768), NEU3 (108307584), NEU2 (108310703).
  Galactosylceramide <=> Sulfatide. Sulfatide + H2O <=> Galactosylceramide + Sulfate (R04856, EC 3.1.6.8). Catalysed by arylsulfatase A: ARSA (108286847).
  N-Acylsphingosine <=> Ceramide 1-phosphate. Ceramide 1-phosphate + H2O <=> N-Acylsphingosine + Orthophosphate (R06522, EC 3.1.3.4). Catalysed by phospholipid phosphatase: 108298192, 108298465, 108298632, 108299045, 108299048, PLPP3, 108315775, 108317230, PLPP1, 119468156; sphingosine-1-phosphate phosphatase 1: SGPP1; sphingosine-1-phosphate phosphotase 2: SGPP2.
  N-Acylsphingosine <=> Sphingomyelin. N-Acylsphingosine + Phosphatidylcholine <=> Sphingomyelin + 1,2-Diacyl-sn-glycerol (R08969, EC 2.7.8.27). Catalysed by sphingomyelin synthase / ceramide phosphoethanolamine synthase / phosphatidylethanolamine phospholipase C: SGMS2 (108289524), SGMS1 (108309815).
  S-(Hydroxymethyl)glutathione <=> S-Formylglutathione. S-(Hydroxymethyl)glutathione + NAD+ <=> S-Formylglutathione + NADH + H+ (R06983, EC 1.1.1.284). Catalysed by S-(hydroxymethyl)glutathione dehydrogenase / alcohol dehydrogenase: ADH5.
  S-Formylglutathione <=> Formate. S-Formylglutathione + H2O <=> Formate + Glutathione (R00527, EC 3.1.2.12). Catalysed by S-formylglutathione hydrolase: ESD (108309560).
  (GlcNAc)2 (Man)5 (Asn)1 <=> (GlcNAc)3 (Man)5 (Asn)1. UDP-N-acetyl-D-glucosamine + G00012 <=> UDP + G00013 (R05983, EC 2.4.1.101). Catalysed by alpha-1,3-mannosyl-glycoprotein beta-1,2-N-acetylglucosaminyltransferase: MGAT1 (108295348).
  (GalNAc)2 (GlcA)1 (S)2 <=> DWA-2. G12336 + H2O <=> DWA-2 + N-Acetylgalactosamine 4-sulfate (R07825, EC 3.2.1.35). Catalysed by hyaluronoglucosaminidase: HYAL2, HYAL1, HYAL3, 108288649, 108288675, SPAM1.
  Molybdoenzyme molybdenum cofactor <=> Thio-molybdenum cofactor. Molybdoenzyme molybdenum cofactor + L-Cysteine + Reduced acceptor + H+ <=> Thio-molybdenum cofactor + L-Alanine + H2O + Acceptor (R11583, EC 2.8.1.9). Catalysed by molybdenum cofactor sulfurtransferase: MOCOS (108287415).
  Dopamine <=> 3,4-Dihydroxyphenylacetaldehyde. Dopamine + H2O + Oxygen <=> 3,4-Dihydroxyphenylacetaldehyde + Ammonia + Hydrogen peroxide (R04300, EC 1.4.3.21, 1.4.3.4). Catalysed by monoamine oxidase: MAOB, MAOA; primary-amine oxidase: AOC3, AOC2.
  Dopamine <=> 3-Methoxytyramine. S-Adenosyl-L-methionine + Dopamine <=> S-Adenosyl-L-homocysteine + 3-Methoxytyramine (R04301, EC 2.1.1.6). Catalysed by catechol O-methyltransferase: COMT (108291625), 108307518.
  3-Methoxytyramine <=> 3-Methoxy-4-hydroxyphenylacetaldehyde. 3-Methoxytyramine + H2O + Oxygen <=> 3-Methoxy-4-hydroxyphenylacetaldehyde + Hydrogen peroxide + Ammonia (R04890, EC 1.4.3.4). Catalysed by monoamine oxidase: MAOB, MAOA.
  3-Methoxy-4-hydroxyphenylacetaldehyde <=> Homovanillate. 3-Methoxy-4-hydroxyphenylacetaldehyde + NAD+ + H2O <=> Homovanillate + NADH + H+ (R04888, EC 1.2.1.5). Catalysed by aldehyde dehydrogenase (NAD(P)+): ALDH3A1, ALDH3B1, ALDH3B2.
  Homovanillate <=> 3,4-Dihydroxyphenylacetate. S-Adenosyl-L-methionine + 3,4-Dihydroxyphenylacetate <=> S-Adenosyl-L-homocysteine + Homovanillate (R03304, EC 2.1.1.6). Catalysed by catechol O-methyltransferase: COMT, 108307518.
  3-Methoxy-4-hydroxyphenylacetaldehyde <=> Homovanillate. 3-Methoxy-4-hydroxyphenylacetaldehyde + NADP+ + H2O <=> Homovanillate + NADPH + H+ (R04889, EC 1.2.1.5). Catalysed by aldehyde dehydrogenase (NAD(P)+): ALDH3A1, ALDH3B1, ALDH3B2.
  gamma-L-Glutamyl-L-cysteine <=> 5-Oxoproline + L-Cysteine (R02743, EC 4.3.2.9). Catalysed by gamma-glutamylcyclotransferase: GGCT (108303312).
  5-Oxoproline <=> L-Glutamate. ATP + 5-Oxoproline + 2 H2O <=> ADP + Orthophosphate + L-Glutamate (R00251, EC 3.5.2.9). Catalysed by 5-oxoprolinase (ATP-hydrolysing): OPLAH (108291308).
  Propanoate <=> Propanoyl-CoA. ATP + Propanoate + CoA <=> AMP + Diphosphate + Propanoyl-CoA (R00925, EC 6.2.1.1, 6.2.1.17). Catalysed by acetyl-CoA synthetase: ACSS2, ACSS1; propionyl-CoA synthetase: ACSS3 (108314560).
  D-Tagatose 6-phosphate <=> D-Tagatose 1,6-bisphosphate. D-Tagatose 6-phosphate + ATP <=> D-Tagatose 1,6-bisphosphate + ADP (R03236, EC 2.7.1.11). Catalysed by 6-phosphofructokinase 1: PFKP, PFKM, PFKL.
  D-Tagatose 6-phosphate <=> D-Tagatose 1,6-bisphosphate. CTP + D-Tagatose 6-phosphate <=> CDP + D-Tagatose 1,6-bisphosphate (R03237, EC 2.7.1.11). Catalysed by 6-phosphofructokinase 1: PFKP, PFKM, PFKL.
  D-Tagatose 6-phosphate <=> D-Tagatose 1,6-bisphosphate. UTP + D-Tagatose 6-phosphate <=> UDP + D-Tagatose 1,6-bisphosphate (R03238, EC 2.7.1.11). Catalysed by 6-phosphofructokinase 1: PFKP, PFKM, PFKL.
  D-Tagatose 6-phosphate <=> D-Tagatose 1,6-bisphosphate. ITP + D-Tagatose 6-phosphate <=> IDP + D-Tagatose 1,6-bisphosphate (R03239, EC 2.7.1.11). Catalysed by 6-phosphofructokinase 1: PFKP, PFKM, PFKL.
  D-myo-Inositol 1,4,5-trisphosphate <=> 1D-myo-Inositol 1,4-bisphosphate. D-myo-Inositol 1,4,5-trisphosphate + H2O <=> 1D-myo-Inositol 1,4-bisphosphate + Orthophosphate (R03394, EC 3.1.3.56). Catalysed by inositol polyphosphate 5-phosphatase INPP5A: INPP5A; inositol polyphosphate 5-phosphatase INPP5J/K: INPP5J, INPP5K.
  1D-myo-Inositol 1,4-bisphosphate <=> myo-Inositol 4-phosphate. 1D-myo-Inositol 1,4-bisphosphate + H2O <=> myo-Inositol 4-phosphate + Orthophosphate (R03393, EC 3.1.3.57). Catalysed by inositol polyphosphate 1-phosphatase: INPP1.
  myo-Inositol 4-phosphate <=> myo-Inositol. myo-Inositol 4-phosphate + H2O <=> myo-Inositol + Orthophosphate (R01186, EC 3.1.3.25). Catalysed by myo-inositol-1(or 4)-monophosphatase: IMPA2, IMPA1, 119470101.
  D-myo-Inositol 1,4,5-trisphosphate <=> 1D-myo-Inositol 1,3,4,5-tetrakisphosphate. 1D-myo-Inositol 1,3,4,5-tetrakisphosphate + H2O <=> D-myo-Inositol 1,4,5-trisphosphate + Orthophosphate (R03434, EC 3.1.3.62). Catalysed by multiple inositol-polyphosphate phosphatase / 2,3-bisphosphoglycerate 3-phosphatase: MINPP1.
  1D-myo-Inositol 1,3,4,5-tetrakisphosphate <=> 1D-myo-Inositol 1,3,4-trisphosphate. ATP + 1D-myo-Inositol 1,3,4-trisphosphate <=> ADP + 1D-myo-Inositol 1,3,4,5-tetrakisphosphate (R03428, EC 2.7.1.159). Catalysed by inositol-1,3,4-trisphosphate 5/6-kinase / inositol-tetrakisphosphate 1-kinase: ITPK1.
  D-myo-Inositol 1,4,5-trisphosphate <=> 1D-myo-Inositol 1,4,5,6-tetrakisphosphate. ATP + D-myo-Inositol 1,4,5-trisphosphate <=> ADP + 1D-myo-Inositol 1,4,5,6-tetrakisphosphate (R05800, EC 2.7.1.151). Catalysed by inositol-polyphosphate multikinase: IPMK.
  1D-myo-Inositol 1,4,5,6-tetrakisphosphate <=> 1D-myo-Inositol 1,3,4,5,6-pentakisphosphate. ATP + 1D-myo-Inositol 1,4,5,6-tetrakisphosphate <=> ADP + 1D-myo-Inositol 1,3,4,5,6-pentakisphosphate (R05801, EC 2.7.1.151). Catalysed by inositol-polyphosphate multikinase: IPMK.
  Putrescine <=> 4-Aminobutyraldehyde. Putrescine + Oxygen + H2O <=> 4-Aminobutyraldehyde + Ammonia + Hydrogen peroxide (R01151, EC 1.4.3.22). Catalysed by diamine oxidase: AOC1.
  4-Aminobutyraldehyde <=> 4-Aminobutanoate. 4-Aminobutyraldehyde + NADP+ + H2O <=> 4-Aminobutanoate + NADPH + H+ (R01986, EC 1.2.1.3). Catalysed by aldehyde dehydrogenase (NAD+): ALDH3A2, ALDH2, ALDH1B1; aldehyde dehydrogenase family 9 member A1: ALDH9A1; aldehyde dehydrogenase family 7 member A1: ALDH7A1, 108301874.
  4-Aminobutyraldehyde <=> 4-Aminobutanoate. 4-Aminobutyraldehyde + NAD+ + H2O <=> 4-Aminobutanoate + NADH + H+ (R02549, EC 1.2.1.3). Catalysed by aldehyde dehydrogenase (NAD+): ALDH3A2, ALDH2, ALDH1B1; aldehyde dehydrogenase family 9 member A1: ALDH9A1; aldehyde dehydrogenase family 7 member A1: ALDH7A1, 108301874.
  N-Methylputrescine <=> 1-Methylpyrrolinium. N-Methylputrescine + Oxygen + H+ <=> 1-Methylpyrrolinium + Hydrogen peroxide + Ammonia (R04027, EC 1.4.3.21). Catalysed by primary-amine oxidase: AOC3, AOC2.
  Putrescine <=> N-Acetylputrescine. Acetyl-CoA + Putrescine <=> CoA + N-Acetylputrescine (R01154, EC 2.3.1.57). Catalysed by diamine N-acetyltransferase: SAT1 (108293260), SAT2 (108306434).
  Spermidine <=> Spermine. S-Adenosylmethioninamine + Spermidine <=> 5'-Methylthioadenosine + Spermine (R02869, EC 2.5.1.22). Catalysed by spermine synthase: SMS (108312672).
  5-Hydroxy-L-tryptophan <=> 5-Hydroxy-N-formylkynurenine. 5-Hydroxy-L-tryptophan + Oxygen <=> 5-Hydroxy-N-formylkynurenine (R02702, EC 1.13.11.52). Catalysed by indoleamine 2,3-dioxygenase: IDO1, IDO2.
  5-Hydroxy-N-formylkynurenine <=> 5-Hydroxykynurenine. 5-Hydroxy-N-formylkynurenine + H2O <=> 5-Hydroxykynurenine + Formate (R04911, EC 3.5.1.9). Catalysed by arylformamidase: AFMID.
  L-Noradrenaline <=> 3,4-Dihydroxymandelaldehyde. L-Noradrenaline + H2O + Oxygen <=> 3,4-Dihydroxymandelaldehyde + Ammonia + Hydrogen peroxide (R02532, EC 1.4.3.4). Catalysed by monoamine oxidase: MAOB, MAOA.
  3,4-Dihydroxymandelaldehyde <=> L-Adrenaline. L-Adrenaline + H2O + Oxygen <=> 3,4-Dihydroxymandelaldehyde + Methylamine + Hydrogen peroxide (R02919, EC 1.4.3.4). Catalysed by monoamine oxidase: MAOB, MAOA.
  L-Adrenaline <=> L-Metanephrine. S-Adenosyl-L-methionine + L-Adrenaline <=> S-Adenosyl-L-homocysteine + L-Metanephrine (R02920, EC 2.1.1.6). Catalysed by catechol O-methyltransferase: COMT, 108307518.
  L-Metanephrine <=> 3-Methoxy-4-hydroxyphenylglycolaldehyde. L-Metanephrine + H2O + Oxygen <=> 3-Methoxy-4-hydroxyphenylglycolaldehyde + Hydrogen peroxide + Methylamine (R04894, EC 1.4.3.4). Catalysed by monoamine oxidase: MAOB, MAOA.
  3-Methoxy-4-hydroxyphenylglycolaldehyde <=> 3-Methoxy-4-hydroxymandelate. 3-Methoxy-4-hydroxyphenylglycolaldehyde + NAD+ + H2O <=> 3-Methoxy-4-hydroxymandelate + NADH + H+ (R04891, EC 1.2.1.5). Catalysed by aldehyde dehydrogenase (NAD(P)+): ALDH3A1, ALDH3B1, ALDH3B2.
  3-Methoxy-4-hydroxyphenylglycolaldehyde <=> 3-Methoxy-4-hydroxymandelate. 3-Methoxy-4-hydroxyphenylglycolaldehyde + NADP+ + H2O <=> 3-Methoxy-4-hydroxymandelate + NADPH + H+ (R04892, EC 1.2.1.5). Catalysed by aldehyde dehydrogenase (NAD(P)+): ALDH3A1, ALDH3B1, ALDH3B2.
  3,4-Dihydroxymandelaldehyde <=> 3,4-Dihydroxyphenylethyleneglycol. 3,4-Dihydroxyphenylethyleneglycol + NAD+ <=> 3,4-Dihydroxymandelaldehyde + NADH + H+ (R04880, EC 1.1.1.1). Catalysed by S-(hydroxymethyl)glutathione dehydrogenase / alcohol dehydrogenase: ADH5; alcohol dehydrogenase 1/7: ADH7, 108291188, 108294334, 108294353; alcohol dehydrogenase 6: 108294356; alcohol dehydrogenase 4: ADH4.
  3,4-Dihydroxyphenylethyleneglycol <=> 3-Methoxy-4-hydroxyphenylethyleneglycol. S-Adenosyl-L-methionine + 3,4-Dihydroxyphenylethyleneglycol <=> S-Adenosyl-L-homocysteine + 3-Methoxy-4-hydroxyphenylethyleneglycol (R04881, EC 2.1.1.6). Catalysed by catechol O-methyltransferase: COMT, 108307518.
  3,4-Dihydroxymandelaldehyde <=> 3,4-Dihydroxymandelate. 3,4-Dihydroxymandelaldehyde + NAD+ + H2O <=> 3,4-Dihydroxymandelate + NADH + H+ (R04882, EC 1.2.1.5). Catalysed by aldehyde dehydrogenase (NAD(P)+): ALDH3A1, ALDH3B1, ALDH3B2.
  3,4-Dihydroxymandelate <=> 3-Methoxy-4-hydroxymandelate. S-Adenosyl-L-methionine + 3,4-Dihydroxymandelate <=> S-Adenosyl-L-homocysteine + 3-Methoxy-4-hydroxymandelate (R04887, EC 2.1.1.6). Catalysed by catechol O-methyltransferase: COMT, 108307518.
  3,4-Dihydroxymandelaldehyde <=> 3,4-Dihydroxymandelate. 3,4-Dihydroxymandelaldehyde + NADP+ + H2O <=> 3,4-Dihydroxymandelate + NADPH + H+ (R04883, EC 1.2.1.5). Catalysed by aldehyde dehydrogenase (NAD(P)+): ALDH3A1, ALDH3B1, ALDH3B2.
  L-Noradrenaline <=> L-Normetanephrine. S-Adenosyl-L-methionine + L-Noradrenaline <=> S-Adenosyl-L-homocysteine + L-Normetanephrine (R02534, EC 2.1.1.6). Catalysed by catechol O-methyltransferase: COMT, 108307518.
  L-Normetanephrine <=> 3-Methoxy-4-hydroxyphenylglycolaldehyde. L-Normetanephrine + H2O + Oxygen <=> 3-Methoxy-4-hydroxyphenylglycolaldehyde + Ammonia + Hydrogen peroxide (R04893, EC 1.4.3.4). Catalysed by monoamine oxidase: MAOB, MAOA.
  L-Glutamate 5-semialdehyde <=> L-Glutamate. L-Glutamate 5-semialdehyde + NAD+ + H2O <=> L-Glutamate + NADH + H+ (R00245, EC 1.2.1.88). Catalysed by 1-pyrroline-5-carboxylate dehydrogenase: ALDH4A1.
  3'-Phosphoadenylyl sulfate <=> Adenylyl sulfate. 3'-Phosphoadenylyl sulfate + H2O <=> Adenylyl sulfate + Orthophosphate (R00508, EC 3.1.3.7). Catalysed by 3'(2'), 5'-bisphosphate nucleotidase: BPNT1 (108302666); Golgi-resident PAP phosphatase: BPNT2 (108297621).
  D-Galactose <=> Galactitol. D-Galactose + NADH + H+ <=> Galactitol + NAD+ (R01093, EC 1.1.1.21). Catalysed by aldehyde reductase: 108285922, 108287392, 108288774, AKR1B10, AKR1B1.
  D-Galactose <=> Galactitol. D-Galactose + NADPH + H+ <=> Galactitol + NADP+ (R01095, EC 1.1.1.21). Catalysed by aldehyde reductase: 108285922, 108287392, 108288774, AKR1B10, AKR1B1.
  UDP-alpha-D-galactose <=> Lactose. UDP-alpha-D-galactose + D-Glucose <=> UDP + Lactose (R00503, EC 2.4.1.22). Catalysed by alpha-lactalbumin: LALBA (108316123); beta-1,4-galactosyltransferase 1: B4GALT1; beta-1,4-galactosyltransferase 2: B4GALT2.
  Lactose <=> alpha-D-Glucose + D-Galactose. Lactose + H2O <=> alpha-D-Glucose + D-Galactose (R01678, EC 3.2.1.108, 3.2.1.23). Catalysed by lactase-phlorizin hydrolase: LCT (108293356); beta-galactosidase: GLB1.
  Raffinose <=> Sucrose. Raffinose + H2O <=> D-Galactose + Sucrose (R01103, EC 3.2.1.22). Catalysed by alpha-galactosidase: GLA (108287436).
  Melibiose <=> D-Glucose. Melibiose + H2O <=> D-Galactose + D-Glucose (R01101, EC 3.2.1.22). Catalysed by alpha-galactosidase: GLA.
  D-Gal alpha 1->6D-Gal alpha 1->6D-Glucose <=> D-Galactose. D-Gal alpha 1->6D-Gal alpha 1->6D-Glucose + H2O <=> D-Galactose + Melibiose (R05549, EC 3.2.1.22). Catalysed by alpha-galactosidase: GLA.
  Raffinose <=> Stachyose. Stachyose + H2O <=> Raffinose + D-Galactose (R03634, EC 3.2.1.22). Catalysed by alpha-galactosidase: GLA.
  1-Alkyl-2-acylglycerol <=> 1-Alkyl-2-acylglycerophosphoethanolamine. CDP-ethanolamine + 1-Alkyl-2-acylglycerol <=> CMP + 1-Alkyl-2-acylglycerophosphoethanolamine (R06364, EC 2.7.8.1). Catalysed by ethanolaminephosphotransferase: SELENOI; choline/ethanolamine phosphotransferase: CEPT1.
  sn-Glycerol 3-phosphate <=> Glycerone phosphate. sn-Glycerol 3-phosphate + NAD+ <=> Glycerone phosphate + NADH + H+ (R00842, EC 1.1.1.8). Catalysed by glycerol-3-phosphate dehydrogenase (NAD+): GPD1L (108299407), GPD1 (108316082).
